Tryptophan metabolism in Lactobacillus delbrueckii subsp. bulgaricus
Subsystem of Lactobacillus delbrueckii subsp. bulgaricus (Tjmoutinho/Lactobacillus), a genome-scale metabolic model of Lactobacillus delbrueckii subsp. bulgaricus. It holds 5 reactions and 2 genes.
The model file names no subsystems; reactions are grouped by the subsystem or pathway that their identifiers have in BiGG, VMH, KEGG or MetaCyc, so a group may be only a fragment of its pathway.

- CO2 + 5-Hydroxykynurenamine <-> H+ + 5-Hydroxykynurenine in the cytosol. 5-Hydroxykynurenamine decarboxy-lyase (EC 4.1.1.28), encoded by 1585_._15_._peg_._720.
- L-Tryptophan + H+ -> CO2 + Tryptamine in the cytosol. L-Tryptophan decarboxy-lyase (EC 4.1.1.105, 4.1.1.28), encoded by 1585_._15_._peg_._720.
- H2O + NADP + 5-(2'-Formylethyl)-4,6-dihydroxypicolinate <-> NADPH + 2 H+ + 5-(2'-Carboxyethyl)-4,6-dihydroxypicolinate in the cytosol. rxn03366 (EC 1.2.1.-), encoded by 1585_._15_._peg_._417.
- H2O + NAD + 5-(2'-Formylethyl)-4,6-dihydroxypicolinate <-> NADH + 2 H+ + 5-(2'-Carboxyethyl)-4,6-dihydroxypicolinate in the cytosol. rxn03365 (EC 1.2.1.-), encoded by 1585_._15_._peg_._417.
- H+ + 5-Hydroxy-L-tryptophan <-> CO2 + Serotonin in the cytosol. 5-Hydroxy-L-tryptophan decarboxy-lyase (EC 4.1.1.28), encoded by 1585_._15_._peg_._720.

Genes: 1585_._15_._peg_._720, 1585_._15_._peg_._417